One subsystem of EMBL GEMs Staphylococcus succinus 14BME20, a genome-scale metabolic model of Staphylococcus succinus 14BME20: 78 reactions and 101 genes.
The model file names no subsystems; reactions are grouped by the subsystem or pathway that their identifiers have in BiGG, VMH, KEGG or MetaCyc, so a group may be only a fragment of its pathway.

1. 2  hydroxymethyl phenol transport inout via proton symport
   H+ [extracellular space] + 2 Hydroxymethyl phenol [extracellular space] <-> H+ [cytosol] + 2 Hydroxymethyl phenol [cytosol]

2. 2 Phosphoglycolate transport inout via proton symport
   H+ [extracellular space] + 2-Phosphoglycolate [extracellular space] <-> 2-Phosphoglycolate [cytosol] + H+ [cytosol]

3. N-Acetyl-D-glucosamine transport via PEP:Pyr PTS
   Phosphoenolpyruvate [cytosol] + N-Acetyl-D-glucosamine [extracellular space] -> N-Acetyl-D-glucosamine 6-phosphate [cytosol] + Pyruvate [cytosol]
   Genes: WP_073504210.1

4. L-arabinose transport via proton symport
   L-Arabinose [extracellular space] + H+ [extracellular space] <-> L-Arabinose [cytosol] + H+ [cytosol]
   Genes: WP_073505812.1

5. Arbutin transport via PEPPyr PTS
   Phosphoenolpyruvate [cytosol] + Arbutin [extracellular space] -> Arbutin 6-phosphate [cytosol] + Pyruvate [cytosol]
   Genes: PYW31_RS08990 [WP_046836094_1] and WP_073504706.1 and WP_073505631.1

6. R R  butanediol transport
   R R 2 3 Butanediol [cytosol] <-> R R 2 3 Butanediol [extracellular space]

7. Cadminum transport out via antiport
   Cadmium [cytosol] + H+ [extracellular space] + Potassium [extracellular space] -> H+ [cytosol] + Potassium [cytosol] + Cadmium [extracellular space]
   Genes: WP_073504006.1

8. Oligo-cellulose (6) transport via ABC system
   ATP [cytosol] + H2O [cytosol] + Cellulose (n=6 repeating units) [extracellular space] -> ADP [cytosol] + H+ [cytosol] + Phosphate [cytosol] + Cellulose (n=6 repeating units) [cytosol]

9. Choline transport via ABC system
   ATP [cytosol] + H2O [cytosol] + Choline [extracellular space] -> ADP [cytosol] + Choline [cytosol] + H+ [cytosol] + Phosphate [cytosol]
   Genes: (WP_073504880.1 and WP_073504881.1) or (PYW31_RS02320 [WP_046835842_1] and PYW31_RS02315 [WP_046835843_1] and WP_073505610.1 and WP_073505611.1)

10. Citrate transport in via Ca complex
   Calcium [extracellular space] + Citrate [extracellular space] + H+ [extracellular space] -> Calcium [cytosol] + Citrate [cytosol] + H+ [cytosol]
   Genes: PYW31_RS09860 [WP_046837264_1]

11. Chloride transport via proton antiport (2:1) (periplasm)
   H+ [cytosol] + 2 Chloride [extracellular space] <-> 2 Chloride [cytosol] + H+ [extracellular space]

12. Cobalt transport via ABC system
   ATP [cytosol] + H2O [cytosol] + Co2+ [extracellular space] -> ADP [cytosol] + Co2+ [cytosol] + H+ [cytosol] + Phosphate [cytosol]
   Genes: (WP_073504709.1 and WP_073504710.1) or (WP_071330952.1 and WP_073505750.1 and WP_073505751.1)

13. L-carnitine transport via ABC system
   ATP [cytosol] + H2O [cytosol] + L-Carnitine [extracellular space] -> ADP [cytosol] + L-Carnitine [cytosol] + H+ [cytosol] + Phosphate [cytosol]
   Genes: (WP_073504880.1 and WP_073504881.1) or (PYW31_RS02320 [WP_046835842_1] and PYW31_RS02315 [WP_046835843_1] and WP_073505610.1 and WP_073505611.1)

14. Copper export via ATPase, EC 3.6.3.4
   ATP [cytosol] + Cu2+ [cytosol] + H2O [cytosol] -> ADP [cytosol] + H+ [cytosol] + Phosphate [cytosol] + Cu2+ [extracellular space]
   Genes: WP_073505494.1 or WP_073505652.1

15. D-alanine transport via proton symport
   D-Alanine [extracellular space] + H+ [extracellular space] <-> D-Alanine [cytosol] + H+ [cytosol]
   Genes: WP_069822853.1 or WP_073504540.1 or WP_073504743.1

16. Dipeptide transport via ABC system  cgly
   ATP [cytosol] + H2O [cytosol] + Cys-Gly [extracellular space] -> ADP [cytosol] + Cys-Gly [cytosol] + H+ [cytosol] + Phosphate [cytosol]
   Genes: WP_073504753.1 and WP_073504755.1 and WP_073504756.1 and WP_073504757.1

17. D-serine transport via proton symport
   H+ [extracellular space] + D-Serine [extracellular space] <-> H+ [cytosol] + D-Serine [cytosol]
   Genes: WP_069822853.1

18. Ethanolamine transport inout via proton symport
   Ethanolamine [extracellular space] + H+ [extracellular space] -> Ethanolamine [cytosol] + H+ [cytosol]
   Genes: WP_073505337.1

19. Iron (II) transport via ABC system
   ATP [cytosol] + H2O [cytosol] + Fe2+ [extracellular space] -> ADP [cytosol] + Fe2+ [cytosol] + H+ [cytosol] + Phosphate [cytosol]
   Genes: ychF [WP_046836919_1]

20. Iron  III  dicitrate transport via ABC system
   ATP [cytosol] + H2O [cytosol] + 2 Citrate [extracellular space] + Fe3+ [extracellular space] -> ADP [cytosol] + 2 Citrate [cytosol] + Fe3+ [cytosol] + H+ [cytosol] + Phosphate [cytosol]

21. D-fructose transport via PEP:Pyr PTS
   Phosphoenolpyruvate [cytosol] + D-Fructose [extracellular space] -> D-Fructose 1-phosphate [cytosol] + Pyruvate [cytosol]
   Genes: WP_073504892.1

22. D galactose transport in via proton symport
   D-Galactose [extracellular space] + H+ [extracellular space] -> D-Galactose [cytosol] + H+ [cytosol]
   Genes: PYW31_RS02395 [WP_046835827_1]

23. D-galacturonate transport via proton symport, reversible
   D-Galacturonate [extracellular space] + H+ [extracellular space] <-> D-Galacturonate [cytosol] + H+ [cytosol]
   Genes: WP_073505570.1

24. D-gluconate transport via proton symport, reversible
   D-Gluconate [extracellular space] + H+ [extracellular space] <-> D-Gluconate [cytosol] + H+ [cytosol]
   Genes: PYW31_RS02100 [WP_046835884_1] or WP_073505005.1

25. D-glucose transport via PEP:Pyr PTS
   Phosphoenolpyruvate [cytosol] + D-Glucose [extracellular space] -> D-Glucose 6-phosphate [cytosol] + Pyruvate [cytosol]
   Genes: PYW31_RS07150 [WP_046837418_1] and WP_073505443.1 and WP_073505526.1

26. D-glucuronate transport via proton symport, reversible
   D-Glucuronate [extracellular space] + H+ [extracellular space] <-> D-Glucuronate [cytosol] + H+ [cytosol]
   Genes: WP_073505407.1 or WP_073505570.1

27. L-glutamate transport via ABC system, EC 3.6.3.21
   ATP [cytosol] + H2O [cytosol] + L-Glutamate [extracellular space] -> ADP [cytosol] + L-Glutamate [cytosol] + H+ [cytosol] + Phosphate [cytosol]
   Genes: WP_073504135.1 and WP_073504136.1

28. L glutamate transport via proton symport  reversible
   L-Glutamate [extracellular space] + H+ [extracellular space] <-> L-Glutamate [cytosol] + H+ [cytosol]
   Genes: WP_073504144.1 or WP_073505638.1 or WP_073505676.1

29. Na+/glutamate symport
   L-Glutamate [extracellular space] + Sodium [extracellular space] -> L-Glutamate [cytosol] + Sodium [cytosol]
   Genes: WP_073504144.1 or WP_073505089.1

30. Glycine betaine transport via ABC system
   ATP [cytosol] + H2O [cytosol] + Glycine betaine [extracellular space] -> ADP [cytosol] + Glycine betaine [cytosol] + H+ [cytosol] + Phosphate [cytosol]
   Genes: (WP_073504880.1 and WP_073504881.1) or (PYW31_RS02320 [WP_046835842_1] and PYW31_RS02315 [WP_046835843_1] and WP_073505610.1 and WP_073505611.1)

31. Glycine betaine transport via proton symport, reversible
   Glycine betaine [extracellular space] + H+ [extracellular space] <-> Glycine betaine [cytosol] + H+ [cytosol]
   Genes: WP_073504545.1 or WP_073505756.1

32. Glycerol-3-phosphate : phosphate antiporter
   Phosphate [cytosol] + Glycerol 3-phosphate [extracellular space] -> Glycerol 3-phosphate [cytosol] + Phosphate [extracellular space]
   Genes: WP_073505190.1

33. Hexadecanoate transport via proton symport
   H+ [periplasm] + Hexadecanoate (n-C16:0) [periplasm] -> H+ [cytosol] + Hexadecanoate (n-C16:0) [cytosol]
   Genes: WP_073504120.1

34. L histidine reversible transport via proton symport
   H+ [extracellular space] + L-Histidine [extracellular space] <-> H+ [cytosol] + L-Histidine [cytosol]
   Genes: WP_073504993.1

35. Hydroquinone transport inout via proton symport
   H+ [extracellular space] + Hydroquinone [extracellular space] <-> H+ [cytosol] + Hydroquinone [cytosol]

36. L isoleucine reversible transport via proton symport
   H+ [extracellular space] + L-Isoleucine [extracellular space] <-> H+ [cytosol] + L-Isoleucine [cytosol]
   Genes: WP_073504471.1 or WP_073505064.1

37. Inositol transport in via proton symport
   H+ [extracellular space] + Myo-Inositol [extracellular space] <-> H+ [cytosol] + Myo-Inositol [cytosol]
   Genes: WP_073505168.1

38. L leucine reversible transport via proton symport
   H+ [extracellular space] + L-Leucine [extracellular space] <-> H+ [cytosol] + L-Leucine [cytosol]
   Genes: WP_073504471.1 or WP_073505064.1

39. L lysine transport out via proton antiport reversible
   L-Lysine [cytosol] + H+ [extracellular space] -> H+ [cytosol] + L-Lysine [extracellular space]
   Genes: WP_073504910.1 or WP_073505098.1

40. Namalate symporter
   L-Malate [extracellular space] + Sodium [extracellular space] -> L-Malate [cytosol] + Sodium [cytosol]
   Genes: WP_073505184.1

41. Maltose transport via ABC system, EC 3.6.3.19
   ATP [cytosol] + H2O [cytosol] + Maltose [extracellular space] -> ADP [cytosol] + H+ [cytosol] + Maltose [cytosol] + Phosphate [cytosol]

42. L-methionine transport via ABC system
   ATP [cytosol] + H2O [cytosol] + L-Methionine [extracellular space] -> ADP [cytosol] + H+ [cytosol] + L-Methionine [cytosol] + Phosphate [cytosol]
   Genes: (PYW31_RS09805 [WP_046837275_1] and PYW31_RS09800 [WP_046837276_1] and WP_073504809.1) or (WP_073505359.1 and WP_073505360.1 and WP_073505361.1)

43. L methionine S oxide transport via ABC system
   ATP [cytosol] + H2O [cytosol] + L Methionine S oxide [extracellular space] -> ADP [cytosol] + H+ [cytosol] + Phosphate [cytosol] + L Methionine S oxide [cytosol]
   Genes: PYW31_RS09805 [WP_046837275_1] and PYW31_RS09800 [WP_046837276_1] and WP_073504809.1

44. L methionine R oxide transport via ABC system
   ATP [cytosol] + H2O [cytosol] + L methionine R oxide [extracellular space] -> ADP [cytosol] + H+ [cytosol] + Phosphate [cytosol] + L methionine R oxide [cytosol]
   Genes: PYW31_RS09805 [WP_046837275_1] and PYW31_RS09800 [WP_046837276_1] and WP_073504809.1

45. Magnesium transport via ABC system, EC 3.6.3.2
   ATP [cytosol] + H2O [cytosol] + Magnesium [extracellular space] -> ADP [cytosol] + H+ [cytosol] + Magnesium [cytosol] + Phosphate [cytosol]
   Genes: WP_073505642.1

46. Magnesium transport in/out via permease (no H+)
   Magnesium [extracellular space] -> Magnesium [cytosol]
   Genes: mgtE [WP_046837373_1] or WP_073505675.1

47. Manganese transport via ABC system, EC 3.6.3.35
   ATP [cytosol] + H2O [cytosol] + Mn2+ [extracellular space] -> ADP [cytosol] + H+ [cytosol] + Mn2+ [cytosol] + Phosphate [cytosol]
   Genes: WP_073505628.1 or (PYW31_RS06555 [WP_046836555_1] and WP_073504325.1) or (mntC [WP_046837088_1] and PYW31_RS10790 [WP_046837090_1] and WP_073504940.1)

48. Manganese transport in via proton symport
   H+ [extracellular space] + Mn2+ [extracellular space] -> H+ [cytosol] + Mn2+ [cytosol]
   Genes: WP_073504695.1 or WP_073504996.1

49. Molybdate transport via ABC system, EC 3.6.3.29
   ATP [cytosol] + H2O [cytosol] + Molybdate [extracellular space] -> ADP [cytosol] + H+ [cytosol] + Molybdate [cytosol] + Phosphate [cytosol]
   Genes: WP_073505729.1 and WP_073505730.1 and WP_073505731.1

50. Methanesulfonate transport via ABC system
   ATP [cytosol] + H2O [cytosol] + Methanesulfonate [extracellular space] -> ADP [cytosol] + H+ [cytosol] + Methanesulfonate [cytosol] + Phosphate [cytosol]

51. Sodium proton antiporter (H:NA is 2)
   Sodium [cytosol] + 2 H+ [extracellular space] -> 2 H+ [cytosol] + Sodium [extracellular space]
   Genes: WP_073504787.1 or WP_073504941.1 or WP_073505620.1

52. Nitrite transport in via proton symport, reversible
   H+ [extracellular space] + Nitrite [extracellular space] <-> H+ [cytosol] + Nitrite [cytosol]
   Genes: WP_073505701.1

53. Octadecanoate transport via proton symport
   H+ [periplasm] + Octadecanoate (n-C18:0) [periplasm] -> H+ [cytosol] + Octadecanoate (n-C18:0) [cytosol]

54. Octadecenoate transport via proton symport
   H+ [periplasm] + Octadecenoate (n-C18:1) [periplasm] -> H+ [cytosol] + Octadecenoate (n-C18:1) [cytosol]

55. Phosphate transport via ABC system, EC 3.6.3.27
   ATP [cytosol] + H2O [cytosol] + Phosphate [extracellular space] -> ADP [cytosol] + H+ [cytosol] + 2 Phosphate [cytosol]
   Genes: WP_069824090.1 and WP_071331580.1 and WP_073504485.1 and WP_073504486.1

56. Phosphate transport in/out via three Na+ symporter
   3 Sodium [extracellular space] + Phosphate [extracellular space] -> 3 Sodium [cytosol] + Phosphate [cytosol]
   Genes: WP_073505645.1

57. L-proline transport via ABC system
   ATP [cytosol] + H2O [cytosol] + L-Proline [extracellular space] -> ADP [cytosol] + H+ [cytosol] + Phosphate [cytosol] + L-Proline [cytosol]
   Genes: (WP_073504880.1 and WP_073504881.1) or (PYW31_RS02320 [WP_046835842_1] and PYW31_RS02315 [WP_046835843_1] and WP_073505610.1 and WP_073505611.1)

58. Raffinose transport in via proton symport
   H+ [extracellular space] + Raffinose [extracellular space] -> H+ [cytosol] + Raffinose [cytosol]

59. Riboflavin transport in via proton symport
   H+ [extracellular space] + Riboflavin [extracellular space] -> H+ [cytosol] + Riboflavin [cytosol]
   Genes: WP_073504424.1

60. Salicin transport via PEP:Pyr PTS
   Phosphoenolpyruvate [cytosol] + Salicin [extracellular space] -> Pyruvate [cytosol] + Salicin 6-phosphate [cytosol]
   Genes: PYW31_RS08990 [WP_046836094_1] and WP_073504706.1 and WP_073505631.1

61. L serine reversible transport via proton symport
   H+ [extracellular space] + L-Serine [extracellular space] <-> H+ [cytosol] + L-Serine [cytosol]
   Genes: WP_069822853.1

62. Sulfate transport in via proton symport
   H+ [extracellular space] + Sulfate [extracellular space] -> H+ [cytosol] + Sulfate [cytosol]
   Genes: WP_073505495.1

63. Spermidine transport via ABC system, EC 3.6.3.31
   ATP [cytosol] + H2O [cytosol] + Spermidine [extracellular space] -> ADP [cytosol] + H+ [cytosol] + Phosphate [cytosol] + Spermidine [cytosol]
   Genes: WP_073504697.1 and WP_073504698.1 and WP_073504699.1 and WP_073504700.1

64. Sulfur diffusion
   Sulfur [extracellular space] <-> Sulfur [cytosol]
   Genes: none (spontaneous)

65. Sucrose transport via PEP:Pyr PTS
   Phosphoenolpyruvate [cytosol] + Sucrose [extracellular space] -> Pyruvate [cytosol] + Sucrose 6-phosphate [cytosol]
   Genes: WP_073505641.1 or (PYW31_RS08990 [WP_046836094_1] and WP_073504706.1 and WP_073505704.1)

66. Taurine transport via ABC system, EC 3.6.3.36
   ATP [cytosol] + H2O [cytosol] + Taurine [extracellular space] -> ADP [cytosol] + H+ [cytosol] + Phosphate [cytosol] + Taurine [cytosol]

67. Trehalose transport via PEP:Pyr PTS, EC 2.7.1.69
   Phosphoenolpyruvate [cytosol] + Trehalose [extracellular space] -> Pyruvate [cytosol] + Alpha,alpha'-Trehalose 6-phosphate [cytosol]
   Genes: WP_073505054.1

68. Tetradecanoate transport via proton symport
   H+ [periplasm] + Tetradecanoate (n-C14:0) [periplasm] -> H+ [cytosol] + Tetradecanoate (n-C14:0) [cytosol]

69. Uracil transport in via proton symport
   H+ [extracellular space] + Uracil [extracellular space] -> H+ [cytosol] + Uracil [cytosol]
   Genes: PYW31_RS08495 [WP_046836184_1]

70. L valine reversible transport via proton symport
   H+ [extracellular space] + L-Valine [extracellular space] <-> H+ [cytosol] + L-Valine [cytosol]
   Genes: WP_073504471.1 or WP_073505064.1

71. Xanthine transport in via proton symport
   H+ [extracellular space] + Xanthine [extracellular space] -> H+ [cytosol] + Xanthine [cytosol]
   Genes: WP_073505084.1

72. D-xylose transport in via proton symport
   H+ [extracellular space] + D-Xylose [extracellular space] -> H+ [cytosol] + D-Xylose [cytosol]
   Genes: WP_073505131.1 or WP_073505401.1

73. Formate transport in via proton symport
   Formate [extracellular space] + H+ [extracellular space] -> Formate [cytosol] + H+ [cytosol]
   Genes: WP_073505701.1

74. Formate transport out via proton antiport
   Formate [cytosol] + H+ [extracellular space] -> H+ [cytosol] + Formate [extracellular space]
   Genes: WP_073505701.1

75. D-ribose transport via ABC system, EC 3.6.3.17
   ATP [cytosol] + H2O [cytosol] + D-Ribose [extracellular space] -> ADP [cytosol] + H+ [cytosol] + Phosphate [cytosol] + D-Ribose [cytosol]
   Genes: PYW31_RS07625 [WP_046836354_1] and WP_073504533.1 and WP_073504534.1 and WP_073504535.1

76. D ribose transport out via ABC system
   ATP [cytosol] + H2O [cytosol] + D-Ribose [cytosol] -> ADP [cytosol] + H+ [cytosol] + Phosphate [cytosol] + D-Ribose [extracellular space]
   Genes: PYW31_RS07625 [WP_046836354_1] and WP_073504533.1 and WP_073504534.1 and WP_073504535.1

77. Zinc transport out via antiport
   Zinc [cytosol] + H+ [extracellular space] + Potassium [extracellular space] -> H+ [cytosol] + Potassium [cytosol] + Zinc [extracellular space]
   Genes: WP_073504006.1

78. Zinc transport via ABC system, EC 3.6.3.5
   ATP [cytosol] + H2O [cytosol] + Zinc [extracellular space] -> ADP [cytosol] + H+ [cytosol] + Phosphate [cytosol] + Zinc [cytosol]
   Genes: WP_073505628.1 or (PYW31_RS06555 [WP_046836555_1] and WP_073504325.1) or (mntC [WP_046837088_1] and PYW31_RS10790 [WP_046837090_1] and WP_073504940.1)

Subsystem: Transport